A KEGG organism pathway
Organism: Pantoea sp. PSNIH1 (Prokaryotes > Bacteria > Enterobacteria > Pantoea)
Projected from a reference pathway through KEGG orthologs, so not all of it need apply to this organism.

Reaction sequence 1:
Step 1: GTP => 2,5-Diamino-6-(5-phospho-D-ribosylamino)pyrimidin-4(3H)-one. GTP + 4 H2O <=> Formate + 2,5-Diamino-6-(5-phospho-D-ribosylamino)pyrimidin-4(3H)-one + 2 Orthophosphate (R00425, EC 3.5.4.25). Catalysed by GTP cyclohydrolase II: ribA (PSNIH1_14020).
Step 2: 2,5-Diamino-6-(5-phospho-D-ribosylamino)pyrimidin-4(3H)-one => 5-Amino-6-(5'-phosphoribosylamino)uracil. 2,5-Diamino-6-(5-phospho-D-ribosylamino)pyrimidin-4(3H)-one + H2O <=> 5-Amino-6-(5'-phosphoribosylamino)uracil + Ammonia (R03459, EC 3.5.4.26). Catalysed by diaminohydroxyphosphoribosylaminopyrimidine deaminase / 5-amino-6-(5-phosphoribosylamino)uracil reductase: ribD (PSNIH1_09460).
Step 3: 5-Amino-6-(5'-phosphoribosylamino)uracil => 5-Amino-6-(5'-phospho-D-ribitylamino)uracil. 5-Amino-6-(5'-phospho-D-ribitylamino)uracil + NADP+ <=> 5-Amino-6-(5'-phosphoribosylamino)uracil + NADPH + H+ (R03458, EC 1.1.1.193). Catalysed by diaminohydroxyphosphoribosylaminopyrimidine deaminase / 5-amino-6-(5-phosphoribosylamino)uracil reductase: ribD.
Step 4: 5-Amino-6-(5'-phospho-D-ribitylamino)uracil => 5-Amino-6-(1-D-ribitylamino)uracil. 5-Amino-6-(5'-phospho-D-ribitylamino)uracil + H2O <=> 5-Amino-6-(1-D-ribitylamino)uracil + Orthophosphate (R07280, EC 3.1.3.104). Catalysed by FMN hydrolase / 5-amino-6-(5-phospho-D-ribitylamino)uracil phosphatase: PSNIH1_09995; FMN hydrolase / 5-amino-6-(5-phospho-D-ribitylamino)uracil phosphatase: PSNIH1_06395.
Step 5: New starting compound: D-Ribulose 5-phosphate => L-3,4-Dihydroxybutan-2-one 4-phosphate. D-Ribulose 5-phosphate <=> L-3,4-Dihydroxybutan-2-one 4-phosphate + Formate (R07281, EC 4.1.99.12). Catalysed by 3,4-dihydroxy 2-butanone 4-phosphate synthase: ribB (PSNIH1_03000).
Step 6: 5-Amino-6-(1-D-ribitylamino)uracil + L-3,4-Dihydroxybutan-2-one 4-phosphate => 6,7-Dimethyl-8-(D-ribityl)lumazine. 5-Amino-6-(1-D-ribitylamino)uracil + L-3,4-Dihydroxybutan-2-one 4-phosphate <=> 6,7-Dimethyl-8-(D-ribityl)lumazine + 2 H2O + Orthophosphate (R04457, EC 2.5.1.78). Catalysed by 6,7-dimethyl-8-ribityllumazine synthase: ribH (PSNIH1_09465), PSNIH1_p01310.
Step 7: 6,7-Dimethyl-8-(D-ribityl)lumazine => Riboflavin. 2 6,7-Dimethyl-8-(D-ribityl)lumazine <=> Riboflavin + 5-Amino-6-(1-D-ribitylamino)uracil (R00066, EC 2.5.1.9). Catalysed by riboflavin synthase: PSNIH1_12635.
Step 8: Riboflavin => FMN. ATP + Riboflavin <=> ADP + FMN (R00549, EC 2.7.1.26). Catalysed by riboflavin kinase / FMN adenylyltransferase: PSNIH1_08180.
Step 9: FMN => FAD. ATP + FMN <=> Diphosphate + FAD (R00161, EC 2.7.7.2). Catalysed by riboflavin kinase / FMN adenylyltransferase: PSNIH1_08180.

Further reactions:
- FMN => Riboflavin. FMN + H2O <=> Riboflavin + Orthophosphate (R00548, EC 3.1.3.102, 3.1.3.2). Catalysed by 4-phytase / acid phosphatase: PSNIH1_09405; FMN hydrolase / 5-amino-6-(5-phospho-D-ribitylamino)uracil phosphatase: PSNIH1_09995; FMN hydrolase / 5-amino-6-(5-phospho-D-ribitylamino)uracil phosphatase: PSNIH1_06395.
- Riboflavin => Reduced riboflavin. Reduced riboflavin + NADP+ <=> Riboflavin + NADPH + H+ (R05707, EC 1.5.1.41). Catalysed by NAD(P)H-flavin reductase: fre (PSNIH1_06540).
- FMN => Reduced FMN. Reduced FMN + NAD+ <=> FMN + NADH + H+ (R05705, EC 1.5.1.36, 1.5.1.39, 1.5.1.41). Catalysed by NAD(P)H-flavin reductase: fre; FMN reductase [NAD(P)H]: PSNIH1_13335; flavin-dependent trigonelline monooxygenase, reductase component: PSNIH1_p01110.
- Dimethylallyl phosphate + Reduced FMN => Prenylated FMNH2. Dimethylallyl phosphate + Reduced FMN <=> Prenylated FMNH2 + Orthophosphate (R11225, EC 2.5.1.129). Catalysed by flavin prenyltransferase: PSNIH1_00125.
- FMN => Reduced FMN. Reduced FMN + NADP+ <=> FMN + NADPH + H+ (R05706, EC 1.5.1.38, 1.5.1.39). Catalysed by FMN reductase: PSNIH1_11315; FMN reductase [NAD(P)H]: PSNIH1_13335.
- Riboflavin => Reduced riboflavin. Reduced riboflavin + NAD+ <=> Riboflavin + NADH + H+ (R09750, EC 1.5.1.41). Catalysed by NAD(P)H-flavin reductase: fre.
- FAD => FADH2. FADH2 + NAD+ <=> FAD + NADH + H+ (R09748, EC 1.5.1.36). Catalysed by flavin-dependent trigonelline monooxygenase, reductase component: PSNIH1_p01110.
- Dimethylallyl diphosphate => Dimethylallyl phosphate. Dimethylallyl diphosphate + H2O <=> Dimethylallyl phosphate + Orthophosphate (R12896, EC 3.6.1.-). Catalysed by ADP-ribose diphosphatase: nudF (PSNIH1_02970); phosphatase NudJ: PSNIH1_12070.

The pathway described above: Riboflavin metabolism - Pantoea sp. PSNIH1
KEGG pathway pant00740
Class: Metabolism > Metabolism of cofactors and vitamins

Modules complete in this genome:
- Riboflavin biosynthesis, plants and bacteria, GTP => riboflavin/FMN/FAD (M00125)
